07_14_2015_model (marichards/methanococcus): Glutamine/Glutamate/Aspartate/Asparagine Biosynthesis
Organism: an organism or community that the file does not name
4 reactions and 5 genes.

1. L-Aspartate:ammonia ligase (AMP-forming), EC 6.3.1.1
   ATP + L-Aspartate + NH3 → PPi + AMP + L-Asparagine  (cytosol)
   Genes: mmp0918

2. L-Glutamate:ammonia ligase (ADP-forming), EC 6.3.1.2
   ATP + NH3 + L-Glutamate → H + Phosphate + ADP + L-Glutamine  (cytosol)
   Genes: mmp1206

3. L-Glutamate:NADP+ oxidoreductase (transaminating), EC 1.4.1.13
   NADP + 2 L-Glutamate ⇌ H + NADPH + L-Glutamine + 2-Oxoglutarate  (cytosol)
   Genes: mmp0082 and mmp0081 and mmp0080

4. L-aspartate:L-glutamine amido-ligase (AMP-forming), EC 6.3.5.4
   H2O + ATP + L-Aspartate + L-Glutamine → PPi + L-Glutamate + AMP + L-Asparagine  (cytosol)
   Genes: mmp0918

Genes: mmp1206, mmp0082, mmp0081, mmp0080, mmp0918